SRR9206254.asm1 (Gibbons-Lab/2021_microbiome_course_data): Glyoxylate and dicarboxylate metabolism
Organism: an organism or community that the file does not name
6 reactions and 9 genes.
The model file names no subsystems; reactions are grouped by the subsystem or pathway that their identifiers have in BiGG, VMH, KEGG or MetaCyc, so a group may be only a fragment of its pathway.

reaction | equation | compartment | EC | gene rule | PMID
DDPGA: 2-dehydro-3-deoxy-phosphogluconate aldolase | 4 Hydroxy 2 oxoglutarate <-> Glyoxylate + Pyruvate | cytosol | 4.1.3.16, 4.1.3.42 | k141_467_8 or k141_905_124 | -
GLXO1: Glyoxylate oxidase | Glyoxylate + H2O + NAD+ -> 2 H+ + NADH + Oxalate | cytosol | - | k141_845_6 | -
GLXO3r: Glyoxylate dehydrogenase | Glyoxylate + H2O + O2 -> Hydrogen peroxide + H+ + Oxalate | cytosol | 1.2.3.5 | k141_467_12 | -
SPT_syn: Serine-glyoxilate aminotransferase | Glyoxylate + L-Serine <-> Glycine + Hydroxypyruvate | cytosol | 2.6.1.45 | k141_930_4 | -
HBCHLR: (3R)-3-Hydroxybutanoyl-CoA hydro-lyase | (R)-3-Hydroxybutyryl-CoA <-> Crotonoyl-CoA + H2O | cytosol | 4.2.1.55 | k141_320_103 or k141_677_98 or k141_973_30 | -
TRSARyr: Tartronate semialdehyde reductase (NADP) | 2-Hydroxy-3-oxopropanoate + H+ + NADPH -> (R)-Glycerate + NADP+ | cytosol | - | k141_712_3 | -

Genes: k141_467_8, k141_905_124, k141_845_6, k141_467_12, k141_320_103, k141_677_98, k141_973_30, k141_930_4, k141_712_3